SRR9275274.asm1 (Gibbons-Lab/2021_microbiome_course_data): Transport, Inner Membrane (part 1 of 2)
Organism: an organism or community that the file does not name
211 reactions and 69 genes.
The model file names no subsystems; reactions are grouped by the subsystem or pathway that their identifiers have in BiGG, VMH, KEGG or MetaCyc, so a group may be only a fragment of its pathway.

- 1,2-Diacyl-sn-glycerol (didodecanoyl, n-C12:0) [periplasm] -> 1,2-Diacyl-sn-glycerol (didodecanoyl, n-C12:0) [cytosol]. 1,2 diacylglycerol transport via flipping (periplasm to cytoplasm, n-C12:0), no gene assigned.
- 1,2-Diacyl-sn-glycerol (ditetradecanoyl, n-C14:0) [periplasm] -> 1,2-Diacyl-sn-glycerol (ditetradecanoyl, n-C14:0) [cytosol]. 1,2 diacylglycerol transport via flipping (periplasm to cytoplasm, n-C14:0), no gene assigned.
- 1,2-Diacyl-sn-glycerol (ditetradec-7-enoyl, n-C14:1) [periplasm] -> 1,2-Diacyl-sn-glycerol (ditetradec-7-enoyl, n-C14:1) [cytosol]. 1,2 diacylglycerol transport via flipping (periplasm to cytoplasm, n-C14:1), no gene assigned.
- 1,2-Diacyl-sn-glycerol (dihexadecanoyl, n-C16:0) [periplasm] -> 1,2-Diacyl-sn-glycerol (dihexadecanoyl, n-C16:0) [cytosol]. 1,2 diacylglycerol transport via flipping (periplasm to cytoplasm, n-C16:0), no gene assigned.
- 1,2-Diacyl-sn-glycerol (dihexadec-9-enoyl, n-C16:1) [periplasm] -> 1,2-Diacyl-sn-glycerol (dihexadec-9-enoyl, n-C16:1) [cytosol]. 1,2 diacylglycerol transport via flipping (periplasm to cytoplasm, n-C16:1), no gene assigned.
- 1,2-Diacyl-sn-glycerol (dioctadecanoyl, n-C18:0) [periplasm] -> 1,2-Diacyl-sn-glycerol (dioctadecanoyl, n-C18:0) [cytosol]. 1,2 diacylglycerol transport via flipping (periplasm to cytoplasm, n-C18:0), no gene assigned.
- 1,2-Diacyl-sn-glycerol (dioctadec-11-enoyl, n-C18:1) [periplasm] -> 1,2-Diacyl-sn-glycerol (dioctadec-11-enoyl, n-C18:1) [cytosol]. 1,2 diacylglycerol transport via flipping (periplasm to cytoplasm, n-C18:1), no gene assigned.
- (R)-Propane-1,2-diol [periplasm] <-> (R)-Propane-1,2-diol [cytosol]. (R)-Propane-1,2-diol facilitated transport (periplasm), encoded by k141_30_104.
- (S)-Propane-1,2-diol [periplasm] <-> (S)-Propane-1,2-diol [cytosol]. (S)-Propane-1,2-diol facilitated transport (periplasm), encoded by k141_30_104.
- 2,5-diketo-D-gluconate [periplasm] + H+ [periplasm] -> 2,5-diketo-D-gluconate [cytosol] + H+ [cytosol]. 2 5 diketo D gluconate transport via proton symport  reversible  periplasm, no gene assigned.
- 2-Acyl-sn-glycero-3-phosphoethanolamine (n-C12:0) [periplasm] -> 2-Acyl-sn-glycero-3-phosphoethanolamine (n-C12:0) [cytosol]. 2-Acyl-sn-glycero-3-phosphoethanolamine (n-C12:0) transporter via facilitated diffusion (periplasm), no gene assigned.
- 2-Acyl-sn-glycero-3-phosphoethanolamine (n-C14:0) [periplasm] -> 2-Acyl-sn-glycero-3-phosphoethanolamine (n-C14:0) [cytosol]. 2-Acyl-sn-glycero-3-phosphoethanolamine (n-C14:0) transporter via facilitated diffusion (periplasm), no gene assigned.
- 2-Acyl-sn-glycero-3-phosphoethanolamine (n-C14:1) [periplasm] -> 2-Acyl-sn-glycero-3-phosphoethanolamine (n-C14:1) [cytosol]. 2-Acyl-sn-glycero-3-phosphoethanolamine (n-C14:1) transporter via facilitated diffusion (periplasm), no gene assigned.
- 2-Acyl-sn-glycero-3-phosphoethanolamine (n-C16:0) [periplasm] -> 2-Acyl-sn-glycero-3-phosphoethanolamine (n-C16:0) [cytosol]. 2-Acyl-sn-glycero-3-phosphoethanolamine (n-C16:0) transporter via facilitated diffusion (periplasm), no gene assigned.
- 2-Acyl-sn-glycero-3-phosphoethanolamine (n-C16:1) [periplasm] -> 2-Acyl-sn-glycero-3-phosphoethanolamine (n-C16:1) [cytosol]. 2-Acyl-sn-glycero-3-phosphoethanolamine (n-C16:1) transporter via facilitated diffusion (periplasm), no gene assigned.
- 2-Acyl-sn-glycero-3-phosphoethanolamine (n-C18:0) [periplasm] -> 2-Acyl-sn-glycero-3-phosphoethanolamine (n-C18:0) [cytosol]. 2-Acyl-sn-glycero-3-phosphoethanolamine (n-C18:0) transporter via facilitated diffusion (periplasm), no gene assigned.
- 2-Acyl-sn-glycero-3-phosphoethanolamine (n-C18:1) [periplasm] -> 2-Acyl-sn-glycero-3-phosphoethanolamine (n-C18:1) [cytosol]. 2-Acyl-sn-glycero-3-phosphoethanolamine (n-C18:1) transporter via facilitated diffusion (periplasm), no gene assigned.
- 2-Acyl-sn-glycero-3-phosphoglycerol (n-C12:0) [periplasm] -> 2-Acyl-sn-glycero-3-phosphoglycerol (n-C12:0) [cytosol]. 2-Acyl-sn-glycero-3-phosphoglycerol (n-C12:0) transporter via facilitated diffusion (periplasm), no gene assigned.
- 2-Acyl-sn-glycero-3-phosphoglycerol (n-C14:1) [periplasm] -> 2-Acyl-sn-glycero-3-phosphoglycerol (n-C14:1) [cytosol]. 2-Acyl-sn-glycero-3-phosphoglycerol (n-C14:1) transporter via facilitated diffusion (periplasm), no gene assigned.
- 2-Acyl-sn-glycero-3-phosphoglycerol (n-C16:1) [periplasm] -> 2-Acyl-sn-glycero-3-phosphoglycerol (n-C16:1) [cytosol]. 2-Acyl-sn-glycero-3-phosphoglycerol (n-C16:1) transporter via facilitated diffusion (periplasm), no gene assigned.
- 2-Acyl-sn-glycero-3-phosphoglycerol (n-C18:1) [periplasm] -> 2-Acyl-sn-glycero-3-phosphoglycerol (n-C18:1) [cytosol]. 2-Acyl-sn-glycero-3-phosphoglycerol (n-C18:1) transporter via facilitated diffusion (periplasm), no gene assigned.
- 2-Dehydro-D-gluconate [periplasm] + H+ [periplasm] -> 2-Dehydro-D-gluconate [cytosol] + H+ [cytosol]. 2 ketogluconate transporter, no gene assigned.
- 4-Hydroxybenzoate [cytosol] + H+ [periplasm] -> 4-Hydroxybenzoate [periplasm] + H+ [cytosol]. 4-hydroxybenzoate transport out via antiporter, encoded by k141_97_79.
- 4 Oxopentanoate [periplasm] + Sodium [periplasm] -> 4 Oxopentanoate [cytosol] + Sodium [cytosol]. 4 Oxopentanoate transport via Na symport, no gene assigned.
- N-Acetyl-D-glucosamine [periplasm] + Phosphoenolpyruvate [cytosol] -> N-Acetyl-D-glucosamine 6-phosphate [cytosol] + Pyruvate [cytosol]. N-Acetyl-D-glucosamine transport via PEP:Pyr PTS  (periplasm), encoded by k141_51_48.
- Acetate [periplasm] + 2 H+ [periplasm] -> Acetate [cytosol] + 2 H+ [cytosol]. Acetate transport in via proton symport, no gene assigned.
- Adenosine [periplasm] + H+ [periplasm] -> Adenosine [cytosol] + H+ [cytosol]. Adenosine transport in via proton symport (periplasm), encoded by k141_38_4.
- L-Alanine [periplasm] + ATP [cytosol] + H2O [cytosol] -> ADP [cytosol] + L-Alanine [cytosol] + H+ [cytosol] + Phosphate [cytosol]. L-alanine transport via ABC system (periplasm), encoded by k141_16_8 or (k141_16_8 and k141_38_8).
- L-Alanine [periplasm] + H+ [periplasm] -> L-Alanine [cytosol] + H+ [cytosol]. L-alanine transport in via proton symport (periplasm), encoded by k141_67_172.
- L-Alanine [periplasm] + Sodium [periplasm] -> L-Alanine [cytosol] + Sodium [cytosol]. L-alanine transport in via sodium symport (periplasm), encoded by k141_89_222.
- Ampicillin [periplasm] -> Ampicillin [cytosol]. Ampicilin transport  periplasm, no gene assigned.
- L-Arabinose [periplasm] + H+ [periplasm] -> L-Arabinose [cytosol] + H+ [cytosol]. L-arabinose transport via proton symport (periplasm), encoded by k141_67_186.
- Agmatine [cytosol] + L-Arginine [periplasm] <-> Agmatine [periplasm] + L-Arginine [cytosol]. Arginine/agmatine antiport (periplasm), no gene assigned.
- L-Arginine [periplasm] + ATP [cytosol] + H2O [cytosol] -> ADP [cytosol] + L-Arginine [cytosol] + H+ [cytosol] + Phosphate [cytosol]. L-arginine transport via ABC system (periplasm) (EC 3.6.3.21), encoded by k141_23_12 or k141_32_38 or k141_78_54.
- Arsenate [periplasm] + H+ [periplasm] -> Arsenate [cytosol] + H+ [cytosol]. Arsenate reversible transport via symport (periplasm), encoded by k141_39_100.
- L-Aspartate [periplasm] + ATP [cytosol] + H2O [cytosol] -> ADP [cytosol] + L-Aspartate [cytosol] + H+ [cytosol] + Phosphate [cytosol]. L-aspartate transport via ABC system (periplasm) (EC 3.6.3.21), encoded by k141_16_6 or k141_19_23 or k141_32_38 or k141_78_54.
- L-Aspartate [periplasm] <-> L-Aspartate [cytosol]. L-aspartate uptake via facillitated diffusion, encoded by k141_15_45.
- L-Aspartate [periplasm] + Succinate [cytosol] <-> L-Aspartate [cytosol] + Succinate [periplasm]. Succinate:aspartate antiporter (periplasm), encoded by k141_25_35.
- Succinate [periplasm] <-> Succinate [cytosol]. Succinate transport via diffusion in (periplasm), encoded by k141_15_45.
- Fumarate [periplasm] + Succinate [cytosol] <-> Fumarate [cytosol] + Succinate [periplasm]. Succinate:fumarate antiporter (periplasm), encoded by k141_25_35.
- Fumarate [periplasm] <-> Fumarate [cytosol]. Fumarate transport via diffusion in (periplasm), encoded by k141_15_45.
- 3 H+ [periplasm] + Succinate [periplasm] -> 3 H+ [cytosol] + Succinate [cytosol]. Succintate transport via proton symport (3 H) (periplasm), encoded by k141_25_35.
- L-Malate [periplasm] + Succinate [cytosol] <-> L-Malate [cytosol] + Succinate [periplasm]. Succinate:malate antiporter (periplasm), encoded by k141_25_35.
- Succinate [cytosol] + D-tartrate [periplasm] <-> Succinate [periplasm] + D-tartrate [cytosol]. Succinate:D-tartrate antiporter (periplasm), encoded by k141_25_35.
- D-tartrate [periplasm] <-> D-tartrate [cytosol]. D Tartrate facilitated transport periplasm, encoded by k141_38_12.
- L-Aspartate [periplasm] + 3 H+ [periplasm] -> L-Aspartate [cytosol] + 3 H+ [cytosol]. L-asparate transport via proton symport (3 H) (periplasm), encoded by k141_25_35.
- Benzoate [periplasm] + H+ [periplasm] -> Benzoate [cytosol] + H+ [cytosol]. Benzoate transport in via proton symport (periplasm), no gene assigned.
- ATP [cytosol] + Calcium [periplasm] + H2O [cytosol] -> ADP [cytosol] + Calcium [cytosol] + H+ [cytosol] + Phosphate [cytosol]. Calcium transport via ABC system (periplasm) (EC 3.6.3.8), encoded by k141_99_118.
- Chloramphenicol [periplasm] -> Chloramphenicol [cytosol]. Chloramphenicol transport via diffusion  periplasm to cytosol, no gene assigned.
- CO2 [periplasm] <-> CO2 [cytosol]. CO2 transporter via diffusion (periplasm), spontaneous (no gene).
- ATP [cytosol] + L-Carnitine [periplasm] + H2O [cytosol] -> ADP [cytosol] + L-Carnitine [cytosol] + H+ [cytosol] + Phosphate [cytosol]. L-carnitine transport via ABC system (periplasm), encoded by k141_96_12.
- ATP [cytosol] + Copper [periplasm] + H2O [cytosol] -> ADP [cytosol] + Copper [cytosol] + H+ [cytosol] + Phosphate [cytosol]. Copper transport via ABC system (periplasm) (EC 3.6.3.4), encoded by k141_46_51 or k141_90_70.
- Cytidine [periplasm] + H+ [periplasm] -> Cytidine [cytosol] + H+ [cytosol]. Cytidine transport in via proton symport (periplasm), encoded by k141_38_4.
- Carbon monoxide [periplasm] <-> Carbon monoxide [cytosol]. Co transport via diffusion (periplasm to cytosol), spontaneous (no gene).
- Deoxyadenosine [periplasm] + H+ [periplasm] -> Deoxyadenosine [cytosol] + H+ [cytosol]. Deoxyadenosine transport in via proton symport (periplasm), encoded by k141_38_4.
- D-Alanine [periplasm] + ATP [cytosol] + H2O [cytosol] -> ADP [cytosol] + D-Alanine [cytosol] + H+ [cytosol] + Phosphate [cytosol]. D-alanine transport via ABC peptide transporter, encoded by k141_89_252.
- Deoxycytidine [periplasm] + H+ [periplasm] -> Deoxycytidine [cytosol] + H+ [cytosol]. Deoxycytidine transport in via proton symport (periplasm), encoded by k141_38_4.
- Deoxyguanosine [periplasm] + H+ [periplasm] -> Deoxyguanosine [cytosol] + H+ [cytosol]. Deoxyguanosine transport in via proton symport (periplasm), encoded by k141_38_4.
- Deoxyinosine [periplasm] + H+ [periplasm] -> Deoxyinosine [cytosol] + H+ [cytosol]. Deoxyinosine transport in via proton symport (periplasm), encoded by k141_38_4.
- Deoxyuridine [periplasm] + H+ [periplasm] -> Deoxyuridine [cytosol] + H+ [cytosol]. Deoxyuridine transport in via proton symport (periplasm), encoded by k141_38_4.
- 1-deoxy-D-xylulose [periplasm] + H+ [periplasm] -> 1-deoxy-D-xylulose [cytosol] + H+ [cytosol]. 1-deoxy-d-xyluose transport, no gene assigned.
- Ethanolamine [periplasm] + H+ [periplasm] -> Ethanolamine [cytosol] + H+ [cytosol]. Ethanolamine transport in via proton symport, encoded by k141_46_60.
- Ethanol [periplasm] <-> Ethanol [cytosol]. Ethanol reversible transport via diffusion (periplasm), spontaneous (no gene).
- ATP [cytosol] + CoA [cytosol] + H+ [periplasm] + Isobutyrate [periplasm] -> AMP [cytosol] + H+ [cytosol] + Isobutyryl-CoA [cytosol] + Diphosphate [cytosol]. Fatty-acid--CoA ligase (isobutanoate transport via vectoral Co-A coupling), encoded by k141_99_44.
- ATP [cytosol] + Butyrate (n-C4:0) [periplasm] + CoA [cytosol] + H+ [periplasm] -> AMP [cytosol] + Butanoyl-CoA [cytosol] + H+ [cytosol] + Diphosphate [cytosol]. Fatty-acid--CoA ligase (butanoate transport via vectoral Co-A coupling), encoded by k141_99_44.
- 3-Methylbutanoic acid [periplasm] + ATP [cytosol] + CoA [cytosol] + H+ [periplasm] -> AMP [cytosol] + H+ [cytosol] + Isovaleryl-CoA [cytosol] + Diphosphate [cytosol]. Fatty-acid--CoA ligase (isovalerate transport via vectoral Co-A coupling), encoded by k141_99_44.
- ATP [cytosol] + CoA [cytosol] + H+ [periplasm] + Pentanoate [periplasm] -> AMP [cytosol] + H+ [cytosol] + Diphosphate [cytosol] + Pentanoyl-CoA [cytosol]. Fatty-acid--CoA ligase (pentanoate / valerate transport via vectoral Co-A coupling), encoded by k141_32_108 or k141_99_31 or k141_99_44.
- Formaldehyde [periplasm] <-> Formaldehyde [cytosol]. Formaldehyde transport via diffusion (periplasm), spontaneous (no gene).
- Iron (Fe3+) [periplasm] + GTP [cytosol] + H2O [cytosol] -> Iron (Fe3+) [cytosol] + GDP [cytosol] + H+ [cytosol] + Phosphate [cytosol]. Iron (III) transport via ABC system (GTP) (periplasm), encoded by k141_35_50.
- ATP [cytosol] + Enterochelin [cytosol] + H2O [cytosol] -> ADP [cytosol] + Enterochelin [periplasm] + H+ [cytosol] + Phosphate [cytosol]. Enterochelin transport2 via ABC system periplasm, encoded by k141_67_117.
- D-Fructose [periplasm] + Phosphoenolpyruvate [cytosol] -> D-Fructose 6-phosphate [cytosol] + Pyruvate [cytosol]. Fructose transport via PEP:Pyr PTS (f6p generating) (periplasm), encoded by k141_51_48.
- D-Fructose [periplasm] + Phosphoenolpyruvate [cytosol] -> D-Fructose 1-phosphate [cytosol] + Pyruvate [cytosol]. D-fructose transport via PEP:Pyr PTS (periplasm), encoded by k141_51_48.
- L-Fucose [periplasm] + H+ [periplasm] -> L-Fucose [cytosol] + H+ [cytosol]. L-fucose transport via proton symport (periplasm), encoded by k141_55_5.
- Fumarate [periplasm] + 3 H+ [periplasm] -> Fumarate [cytosol] + 3 H+ [cytosol]. Fumarate transport via proton symport (3 H) (periplasm), encoded by k141_25_35.
- ATP [cytosol] + D-Galactose [periplasm] + H2O [cytosol] -> ADP [cytosol] + D-Galactose [cytosol] + H+ [cytosol] + Phosphate [cytosol]. D-galactose transport via ABC system (periplasm) (EC 3.6.3.17), encoded by k141_23_94 or k141_30_207.
- D-Galactose [periplasm] + H+ [periplasm] -> D-Galactose [cytosol] + H+ [cytosol]. D-galactose transport in via proton symport (periplasm), encoded by k141_67_186.
- D-Glucose [periplasm] + Phosphoenolpyruvate [cytosol] -> D-Glucose 6-phosphate [cytosol] + Pyruvate [cytosol]. D-glucose transport via PEP:Pyr PTS (periplasm), encoded by k141_51_48.
- D-Glucose [periplasm] + H+ [periplasm] -> D-Glucose [cytosol] + H+ [cytosol]. D-glucose transport in via proton symport (periplasm), encoded by k141_37_50 or k141_67_186.
- ATP [cytosol] + L-Glutamine [periplasm] + H2O [cytosol] -> ADP [cytosol] + L-Glutamine [cytosol] + H+ [cytosol] + Phosphate [cytosol]. L-glutamine transport via ABC system (periplasm) (EC 3.6.3.21), encoded by k141_19_23 or k141_78_54.
- 4-Aminobutanoate [cytosol] + L-Glutamate [periplasm] <-> 4-Aminobutanoate [periplasm] + L-Glutamate [cytosol]. 4-aminobutyrate/glutamate antiport (periplasm), encoded by k141_70_24.
- ATP [cytosol] + L-Glutamate [periplasm] + H2O [cytosol] -> ADP [cytosol] + L-Glutamate [cytosol] + H+ [cytosol] + Phosphate [cytosol]. L-glutamate transport via ABC system (periplasm) (EC 3.6.3.21), encoded by k141_16_6 or k141_19_23 or k141_32_38 or k141_78_54.
- D-Glyceraldehyde [periplasm] <-> D-Glyceraldehyde [cytosol]. Glyceraldehyde facilitated diffusion (periplasm), encoded by k141_30_104.
- Glycerol [cytosol] <-> Glycerol [periplasm]. Glycerol transport via channel (periplasm), encoded by k141_30_104 (can also be spontaneous).
- ATP [cytosol] + Reduced glutathione [cytosol] + H2O [cytosol] -> ADP [cytosol] + Reduced glutathione [periplasm] + H+ [cytosol] + Phosphate [cytosol]. Glutathione export via ABC system (cytoplasm to periplasm), encoded by k141_25_39 or k141_30_174 or k141_70_42.
- Bicarbonate [periplasm] + Sodium [periplasm] -> Bicarbonate [cytosol] + Sodium [cytosol]. Bicarbonate transport (Na/HCO3 cotransport periplasme), encoded by k141_15_45.
- H2O [periplasm] <-> H2O [cytosol]. H2O transport via diffusion (periplasm), encoded by k141_30_104 (can also be spontaneous).
- Hydrogen [periplasm] <-> Hydrogen [cytosol]. Hydrogen transport diffusion (periplasm), spontaneous (no gene).
- Mercury charged 2 [periplasm] -> Mercury charged 2 [cytosol]. Mercury  Hg2  transport via diffusion  periplasm to cytoplasm, no gene assigned.
- ATP [cytosol] + H2O [cytosol] + L-Histidine [periplasm] -> ADP [cytosol] + H+ [cytosol] + L-Histidine [cytosol] + Phosphate [cytosol]. L-histidine transport via ABC system (periplasm) (EC 3.6.3.21), encoded by k141_16_8 or k141_23_12 or k141_32_38.
- ATP [cytosol] + H2O [cytosol] + L-Isoleucine [periplasm] -> ADP [cytosol] + H+ [cytosol] + L-Isoleucine [cytosol] + Phosphate [cytosol]. L-isoleucine transport via ABC system (periplasm), encoded by k141_16_8 or k141_32_38 or k141_89_252 or (k141_16_8 and k141_38_8) or (k141_16_8 and k141_73_33).
- H+ [periplasm] + Indole [periplasm] -> H+ [cytosol] + Indole [cytosol]. Indole transport via proton symport, irreversible (periplasm), encoded by k141_30_129 or (k141_30_129 and k141_89_51).
- L-alanine-D-glutamate [periplasm] + H+ [periplasm] -> L-alanine-D-glutamate [cytosol] + H+ [cytosol]. L-alanyl-D-glutamate transport in via proton symport (periplasm), encoded by k141_67_172.
- L-alanine-L-glutamate [periplasm] + H+ [periplasm] -> L-alanine-L-glutamate [cytosol] + H+ [cytosol]. L-alanyl-L-glutamate transport in via proton symport (periplasm), encoded by k141_67_172.
- L-Cysteate [periplasm] + ATP [cytosol] + H2O [cytosol] -> L-Cysteate [cytosol] + ADP [cytosol] + H+ [cytosol] + Phosphate [cytosol]. L-cysteate transport via ABC system (periplasm), encoded by k141_70_42.
- ATP [cytosol] + H2O [cytosol] + L-Leucine [periplasm] -> ADP [cytosol] + H+ [cytosol] + L-Leucine [cytosol] + Phosphate [cytosol]. L-leucine transport via ABC system (periplasm), encoded by k141_16_8 or k141_32_38 or k141_89_252 or (k141_16_8 and k141_38_8) or (k141_16_8 and k141_73_33).
- H+ [periplasm] + L-Lyxose [periplasm] -> H+ [cytosol] + L-Lyxose [cytosol]. L-Lyxose transport via proton symport (periplasm), encoded by k141_32_97.
- ATP [cytosol] + H2O [cytosol] + Maltohexaose [periplasm] -> ADP [cytosol] + H+ [cytosol] + Maltohexaose [cytosol] + Phosphate [cytosol]. Maltohexaose transport via ABC system (periplasm), encoded by k141_25_9.
- ATP [cytosol] + H2O [cytosol] + Maltose [periplasm] -> ADP [cytosol] + H+ [cytosol] + Maltose [cytosol] + Phosphate [cytosol]. Maltose transport via ABC system (periplasm) (EC 3.6.3.19), encoded by k141_25_9.
- Maltose [periplasm] + Phosphoenolpyruvate [cytosol] -> Maltose 6'-phosphate [cytosol] + Pyruvate [cytosol]. Maltose transport via PEP:Pyr PTS (periplasm), encoded by k141_51_48.
- 3 H+ [periplasm] + L-Malate [periplasm] -> 3 H+ [cytosol] + L-Malate [cytosol]. Malate transport via proton symport (3 H) (periplasm), encoded by k141_25_35.
- 2(alpha-D-Mannosyl)-D-glycerate [periplasm] + Phosphoenolpyruvate [cytosol] -> 2(alpha-D-Mannosyl-6-phosphate)-D-glycerate [cytosol] + Pyruvate [cytosol]. 2-O-alpha-mannosyl-D-glycerate transport via PEP:Pyr PTS (periplasm), encoded by k141_51_48.
- D-Mannose [periplasm] + Phosphoenolpyruvate [cytosol] -> D-Mannose 6-phosphate [cytosol] + Pyruvate [cytosol]. D-mannose transport via PEP:Pyr PTS (periplasm), encoded by k141_51_48.
- 5-Methylcytosine [periplasm] + H+ [periplasm] -> 5-Methylcytosine [cytosol] + H+ [cytosol]. Cytosine transport in via proton symport  periplasm, no gene assigned.
- Methanol [periplasm] <-> Methanol [cytosol]. Methanol reversible transport via diffusion (periplasm), spontaneous (no gene).
- H+ [periplasm] + 1-O-methyl-Beta-D-glucuronate [periplasm] -> H+ [cytosol] + 1-O-methyl-Beta-D-glucuronate [cytosol]. 1-O-methyl-Beta-D-glucuronate transport via proton symport (periplasm), encoded by k141_32_2.
- ATP [cytosol] + H2O [cytosol] + L-Methionine [periplasm] -> ADP [cytosol] + H+ [cytosol] + L-Methionine [cytosol] + Phosphate [cytosol]. L-methionine transport via ABC system (periplasm), encoded by k141_23_72 or k141_32_38 or k141_39_80.
- ATP [cytosol] + H2O [cytosol] + Methanesulfonate [periplasm] -> ADP [cytosol] + H+ [cytosol] + Methanesulfonate [cytosol] + Phosphate [cytosol]. Methanesulfonate transport via ABC system (periplasm), encoded by k141_25_9 or k141_39_65 or k141_70_42.
- M-Xylene [periplasm] <-> M-Xylene [cytosol]. Passive diffusion, no gene assigned.
- Nitrogen [periplasm] <-> Nitrogen [cytosol]. Nitrogen exchange, diffusion (periplasm), no gene assigned.
- H+ [periplasm] + Ammonium [cytosol] -> H+ [cytosol] + Ammonium [periplasm]. Ammonia transport out via proton antiport, encoded by k141_23_78.
- ATP [cytosol] + H2O [cytosol] + Nitrate [periplasm] -> ADP [cytosol] + H+ [cytosol] + Nitrate [cytosol] + Phosphate [cytosol]. Nitrate transport via ABC system (periplasm) (EC 3.6.3.26), encoded by k141_70_42.
- ATP [cytosol] + H2O [cytosol] + Ornithine [periplasm] -> ADP [cytosol] + H+ [cytosol] + Ornithine [cytosol] + Phosphate [cytosol]. Ornithine transport via ABC system (periplasm) (EC 3.6.3.21), encoded by k141_23_12 or k141_30_207.
- ATP [cytosol] + H2O [cytosol] + 1,2-didodecanoyl-sn-glycerol 3-phosphate [cytosol] -> ADP [cytosol] + H+ [cytosol] + 1,2-didodecanoyl-sn-glycerol 3-phosphate [periplasm] + Phosphate [cytosol]. Phosphatidate transport via ABC system (n-C12:0, periplasm), encoded by k141_30_174.
- ATP [cytosol] + H2O [cytosol] + 1,2-ditetradecanoyl-sn-glycerol 3-phosphate [cytosol] -> ADP [cytosol] + H+ [cytosol] + 1,2-ditetradecanoyl-sn-glycerol 3-phosphate [periplasm] + Phosphate [cytosol]. Phosphatidate transport via ABC system (n-C14:0, periplasm), encoded by k141_30_174.